Ubiquinone and other terpenoid-quinone biosynthesis - Burkholderia sp. CCGE1003
KEGG pathway bgf00130
Organism: Burkholderia sp. CCGE1003 (Prokaryotes > Bacteria > Betaproteobacteria > Burkholderia)
Projected from a reference pathway through KEGG orthologs, so not all of it need apply to this organism.
Class: Metabolism > Metabolism of cofactors and vitamins

Ubiquinone (UQ), also called coenzyme Q, and plastoquinone (PQ) are electron carriers in oxidative phosphorylation and photosynthesis, respectively. The quinoid nucleus of ubiquinone is derived from the shikimate pathway; 4-hydroxybenzoate is directly formed from chorismate in bacteria, while it can be formed from either chorismate or tyrosine in yeast. The following biosynthesis of terpenoid moiety involves reactions of prenylation, decarboxylation, and three hydroxylations alternating with three methylations. The order of these reactions are somewhat different between bacteria and yeast. Phylloquinone (vitamin K1), menaquinone (vitamin K2), and tocopherol (vitamin E) are fat-soluble vitamins. Phylloquinone is a compound present in all photosynthetic plants serving as a cofactor for photosystem I-mediated electron transport. Menaquinone is an obligatory component of the electron-transfer pathway in bacteria.

Ubiquinone biosynthesis, prokaryotes, chorismate (+ polyprenyl-PP) => ubiquinol (module M00117, complete in this genome):
(1) Chorismate <=> 4-Hydroxybenzoate. 4-Hydroxybenzoate + Pyruvate <=> Chorismate (R01302, EC 4.1.3.40). Catalysed by chorismate lyase: BC1003_1004.
(2) 4-Hydroxybenzoate + all-trans-Polyprenyl diphosphate => 4-Hydroxy-3-polyprenylbenzoate. all-trans-Polyprenyl diphosphate + 4-Hydroxybenzoate <=> 4-Hydroxy-3-polyprenylbenzoate + Diphosphate (R05000, EC 2.5.1.39). Catalysed by 4-hydroxybenzoate polyprenyltransferase: BC1003_0442.
(3) 4-Hydroxy-3-polyprenylbenzoate => 2-Polyprenylphenol. 2-Polyprenylphenol + CO2 <=> 4-Hydroxy-3-polyprenylbenzoate (R04985, EC 4.1.1.98). Catalysed by 4-hydroxy-3-polyprenylbenzoate decarboxylase: BC1003_2695; flavin prenyltransferase: BC1003_3125, BC1003_5914.
(4) 2-Polyprenylphenol => 2-Polyprenyl-6-hydroxyphenol. 2-Polyprenylphenol + NADPH + H+ + Oxygen <=> 2-Polyprenyl-6-hydroxyphenol + NADP+ + H2O (R08768, EC 1.14.13.240). Catalysed by 2-polyprenylphenol 6-hydroxylase: BC1003_3091.
(5) 2-Polyprenyl-6-hydroxyphenol => 2-Polyprenyl-6-methoxyphenol. 2-Polyprenyl-6-hydroxyphenol + S-Adenosyl-L-methionine <=> 2-Polyprenyl-6-methoxyphenol + S-Adenosyl-L-homocysteine (R08769, EC 2.1.1.222). Catalysed by 2-polyprenyl-6-hydroxyphenyl methylase / 3-demethylubiquinone-9 3-methyltransferase: BC1003_2610.
(6) 2-Polyprenyl-6-methoxyphenol => 2-Methoxy-6-all-trans-polyprenyl-1,4-benzoquinol. 2-Polyprenyl-6-methoxyphenol + Oxygen <=> 2-Methoxy-6-all-trans-polyprenyl-1,4-benzoquinol + H2O (R12658, EC 1.14.13.-). Catalysed by 2-octaprenyl-6-methoxyphenol hydroxylase: BC1003_2921.
(7) 2-Methoxy-6-all-trans-polyprenyl-1,4-benzoquinol => 5-Methoxy-2-methyl-3-(all-trans-polyprenyl)benzene-1,4-diol. S-Adenosyl-L-methionine + 2-Methoxy-6-all-trans-polyprenyl-1,4-benzoquinol <=> S-Adenosyl-L-homocysteine + 5-Methoxy-2-methyl-3-(all-trans-polyprenyl)benzene-1,4-diol (R09737, EC 2.1.1.201). Catalysed by demethylmenaquinone methyltransferase / 2-methoxy-6-polyprenyl-1,4-benzoquinol methylase: BC1003_0375.
(8) 5-Methoxy-2-methyl-3-(all-trans-polyprenyl)benzene-1,4-diol => 3-Demethylubiquinol. 5-Methoxy-2-methyl-3-(all-trans-polyprenyl)benzene-1,4-diol + Reduced acceptor + Oxygen <=> 3-Demethylubiquinol + Acceptor + H2O (R12067, EC 1.14.99.60). Catalysed by 3-demethoxyubiquinol 3-hydroxylase: BC1003_3066.
(9) 3-Demethylubiquinol => Ubiquinol. S-Adenosyl-L-methionine + 3-Demethylubiquinol <=> S-Adenosyl-L-homocysteine + Ubiquinol (R12657, EC 2.1.1.64). Catalysed by 2-polyprenyl-6-hydroxyphenyl methylase / 3-demethylubiquinone-9 3-methyltransferase: BC1003_2610.

Further reactions:
Demethylmenaquinol => Menaquinol. Demethylmenaquinol + S-Adenosyl-L-methionine <=> Menaquinol + S-Adenosyl-L-homocysteine (R09736, EC 2.1.1.163). Catalysed by demethylmenaquinone methyltransferase / 2-methoxy-6-polyprenyl-1,4-benzoquinol methylase: BC1003_0375.
Phylloquinone => Phylloquinol. Phylloquinone + NADH + H+ <=> Phylloquinol + NAD+ (R03816, EC 1.6.5.2). Catalysed by NAD(P)H dehydrogenase (quinone): BC1003_4134; NAD(P)H dehydrogenase (quinone): BC1003_2400, BC1003_5401; NAD(P)H dehydrogenase (quinone): BC1003_5590, BC1003_5819.
Links 2-Polyprenyl-3-methyl-6-methoxy-1,4-benzoquinone and 2-Polyprenyl-3-methyl-5-hydroxy-6-methoxy-1,4-benzoquinone. 2-Polyprenyl-3-methyl-6-methoxy-1,4-benzoquinone + Reduced acceptor + Oxygen <=> 2-Polyprenyl-3-methyl-5-hydroxy-6-methoxy-1,4-benzoquinone + Acceptor + H2O (R08775, EC 1.14.13.-). Catalysed by 3-demethoxyubiquinol 3-hydroxylase: BC1003_3066.
Menaquinone => Menaquinol. Menaquinone + H+ + NADH <=> Menaquinol + NAD+ (R02964, EC 1.6.5.2). Catalysed by NAD(P)H dehydrogenase (quinone): BC1003_4134; NAD(P)H dehydrogenase (quinone): BC1003_2400, BC1003_5401; NAD(P)H dehydrogenase (quinone): BC1003_5590, BC1003_5819.
3-(4-Hydroxyphenyl)pyruvate => Homogentisate. 3-(4-Hydroxyphenyl)pyruvate + Oxygen <=> Homogentisate + CO2 (R02521, EC 1.13.11.27). Catalysed by 4-hydroxyphenylpyruvate dioxygenase: BC1003_3268, BC1003_4434, BC1003_6010.
4-Hydroxybenzoyl-CoA => 4-Hydroxybenzoate. 4-Hydroxybenzoyl-CoA + H2O <=> 4-Hydroxybenzoate + CoA (R01301, EC 3.1.2.23). Catalysed by 4-hydroxybenzoyl-CoA thioesterase: BC1003_4831.
2-Polyprenyl-6-methoxyphenol + Oxygen <=> 2-Polyprenyl-6-methoxy-1,4-benzoquinone + H2O (R08773, EC 1.14.13.-). Catalysed by 2-octaprenyl-6-methoxyphenol hydroxylase: BC1003_2921.
2-Polyprenyl-6-methoxy-1,4-benzoquinone + S-Adenosyl-L-methionine <=> 2-Polyprenyl-3-methyl-6-methoxy-1,4-benzoquinone + S-Adenosyl-L-homocysteine (R08774). Catalysed by demethylmenaquinone methyltransferase / 2-methoxy-6-polyprenyl-1,4-benzoquinol methylase: BC1003_0375.

Modules complete in this genome:
Ubiquinone biosynthesis, prokaryotes, chorismate (+ polyprenyl-PP) => ubiquinol (M00117)
